AGORA2 Escherichia coli str K 12 substr MG1655: Glutathione metabolism
Organism: Escherichia coli str K 12 substr MG1655
8 reactions and 13 genes.

1. (5-Glutamyl)-peptide:amino-acid 5-glutamyltransferase, EC 2.3.2.2
   L-3-Cyanoalanine + L-glutamate + proton <=> gamma-Glutamyl-beta-cyanoalanine + Water  (cytosol)
   Genes: 511145.12.peg.3544

2. (5-Glutamyl)-peptide:amino-acid 5-glutamyltransferase, EC 2.3.2.2
   L-3-Cyanoalanine + L-glutamate + 2 proton => gamma-Glutamyl-3-aminopropiononitrile + Carbon dioxide + Water  (cytosol)
   Genes: 511145.12.peg.3544

3. Alanyl Aminopeptidase (Cys-Gly), EC 3.4.11.1, 3.4.11.2, 3.4.11.23, 3.4.13.-, 3.4.13.18
   L-cysteinylglycine + Water => L-cysteine + Glycine  (cytosol)
   Genes: 511145.12.peg.173 or 511145.12.peg.239 or 511145.12.peg.2483 or 511145.12.peg.2623 or 511145.12.peg.4390 or 511145.12.peg.4472 or 511145.12.peg.855 or 511145.12.peg.855 or 511145.12.peg.966

4. Gamma-Glutamylcysteine Synthetase, EC 6.3.2.2
   ATP + L-cysteine + L-glutamate => ADP + gamma-L-Glutamyl-L-cysteine + proton + hydrogenphosphate  (cytosol)
   Genes: 511145.12.peg.2782

5. Glutathione Synthetase, EC 6.3.2.3
   ATP + gamma-L-Glutamyl-L-cysteine + Glycine => ADP + Reduced glutathione + proton + hydrogenphosphate  (cytosol)
   Genes: 511145.12.peg.3040

6. Glutathione Peroxidase, EC 1.11.1.9
   2 Reduced glutathione + Hydrogen peroxide => Oxidized glutathione + 2 Water  (cytosol)
   Genes: 511145.12.peg.1781

7. glutathione disulfide reductase, EC 1.8.1.7
   2 Reduced glutathione + Nicotinamide adenine dinucleotide phosphate <=> Oxidized glutathione + proton + Nicotinamide adenine dinucleotide phosphate - reduced  (cytosol)
   Genes: 511145.12.peg.3602

8. Gamma-glutamyltransferase, EC 2.3.2.2
   L-cysteinylglycine + L-glutamate => Reduced glutathione + Water  (cytosol)
   Genes: 511145.12.peg.3544

Genes: 511145.12.peg.3544, 511145.12.peg.173, 511145.12.peg.239, 511145.12.peg.2483, 511145.12.peg.2623, 511145.12.peg.4390, 511145.12.peg.4472, 511145.12.peg.855, 511145.12.peg.966, 511145.12.peg.2782, 511145.12.peg.1781, 511145.12.peg.3602, 511145.12.peg.3040